Pathway: Degradation of aromatic compounds - Osmia bicornis bicornis (red mason bee)
KEGG pathway obb01220
Organism: Osmia bicornis bicornis (red mason bee) (Eukaryotes > Animals > Insects > Hymenoptera)
Genes are placed on KEGG's reference pathway by orthology. The organism may not use every step.
Class: Pathway map

Reactions:
* epsilon-Caprolactone => 6-Hydroxyhexanoic acid. epsilon-Caprolactone + H2O <=> 6-Hydroxyhexanoic acid (R03751, EC 3.1.1.17). Catalysed by gluconolactonase: 114876636.
* 6-Hydroxyhexanoic acid => Adipate semialdehyde. 6-Hydroxyhexanoic acid + NADP+ <=> Adipate semialdehyde + NADPH + H+ (R05231, EC 1.1.1.2). Catalysed by alcohol dehydrogenase (NADP+): 114872981, 114880231.
* 1-Hydroxymethylnaphthalene => 1-Naphthaldehyde. 1-Hydroxymethylnaphthalene + NAD+ <=> 1-Naphthaldehyde + NADH + H+ (R06917, EC 1.1.1.1). Catalysed by S-(hydroxymethyl)glutathione dehydrogenase / alcohol dehydrogenase: Fdh (114872529).
* (2-Naphthyl)methanol => 2-Naphthaldehyde. (2-Naphthyl)methanol + NAD+ <=> 2-Naphthaldehyde + NADH + H+ (R06927, EC 1.1.1.1). Catalysed by S-(hydroxymethyl)glutathione dehydrogenase / alcohol dehydrogenase: Fdh.
